# Biosynthesis of secondary metabolites - Streptomyces mobaraensis (part 2 of 3)
KEGG pathway smob01110
Organism: Streptomyces mobaraensis (Prokaryotes > Bacteria > Actinomycetota > Streptomyces)
Genes are placed on KEGG's reference pathway by orthology. The organism may not use every step.
Only part of this genome's gene assignments is listed here.

Further reactions
Malonyl-CoA <=> 3,5,7,9,11,13,15-Heptaoxo-hexadecanoyl-[acp]. 8 Malonyl-CoA + Acyl-carrier protein <=> 3,5,7,9,11,13,15-Heptaoxo-hexadecanoyl-[acp] + 8 CO2 + 8 CoA (R09258, EC 2.3.1.-). Catalysed by minimal PKS ketosynthase (KS/KS alpha): J7W19_30835; minimal PKS chain-length factor (CLF/KS beta): J7W19_30840.
3,5,7,9,11,13,15-Heptaoxo-hexadecanoyl-[acp] <=> 7,9,12-Octaketide intermediate 1 (R09259). Catalysed by minimal PKS ketosynthase (KS/KS alpha): J7W19_30835; minimal PKS chain-length factor (CLF/KS beta): J7W19_30840.
7,9,12-Octaketide intermediate 1 <=> 7,9,12-Octaketide intermediate 2. 7,9,12-Octaketide intermediate 1 + NADPH + H+ <=> 7,9,12-Octaketide intermediate 2 + NADP+ (R09262, EC 1.1.1.-). Catalysed by ketoreductase: fabG (J7W19_30850).
Malonamoyl-[acyl-carrier protein] + Malonyl-CoA <=> 18-Carbamoyl-3,5,7,9,11,13,15,17-octaoxooctadecanoyl-[acp]. Malonamoyl-[acyl-carrier protein] + 8 Malonyl-CoA <=> 18-Carbamoyl-3,5,7,9,11,13,15,17-octaoxooctadecanoyl-[acp] + 8 CO2 + 8 CoA (R11516, EC 2.3.1.260). Catalysed by minimal PKS ketosynthase (KS/KS alpha): J7W19_30835; minimal PKS chain-length factor (CLF/KS beta): J7W19_30840.
18-Carbamoyl-3,5,7,9,11,13,15,17-octaoxooctadecanoyl-[acp] <=> C-9 Reduced nonaketamide. 18-Carbamoyl-3,5,7,9,11,13,15,17-octaoxooctadecanoyl-[acp] + NADPH + H+ <=> C-9 Reduced nonaketamide + NADP+ (R06642, EC 1.1.1.-). Catalysed by ketoreductase: fabG.
Malonyl-CoA <=> 3,5,7,9,11,13,15,17,19-Nonaoxo-eicosanoyl-[acp]. 10 Malonyl-CoA + Acyl-carrier protein <=> 3,5,7,9,11,13,15,17,19-Nonaoxo-eicosanoyl-[acp] + 10 CO2 + 10 CoA (R06643, EC 2.3.1.235, 2.3.1.-). Catalysed by minimal PKS ketosynthase (KS/KS alpha): J7W19_30835; minimal PKS chain-length factor (CLF/KS beta): J7W19_30840.
7,9,12-Decaketide intermediate 1 <=> 7,9,12-Decaketide intermediate 2. 7,9,12-Decaketide intermediate 1 + NADPH + H+ <=> 7,9,12-Decaketide intermediate 2 + NADP+ (R09263, EC 1.1.1.-). Catalysed by ketoreductase: fabG.
3-Oxo-OPC8-CoA <=> OPC6-CoA. OPC6-CoA + Acetyl-CoA <=> CoA + 3-Oxo-OPC8-CoA (R07891, EC 2.3.1.16). Catalysed by acetyl-CoA acyltransferase: J7W19_24980.
3-Oxo-OPC6-CoA <=> OPC4-CoA. OPC4-CoA + Acetyl-CoA <=> CoA + 3-Oxo-OPC6-CoA (R07895, EC 2.3.1.16). Catalysed by acetyl-CoA acyltransferase: J7W19_24980.
3-Oxo-OPC4-CoA <=> (+)-7-Isojasmonic acid CoA. (+)-7-Isojasmonic acid CoA + Acetyl-CoA <=> CoA + 3-Oxo-OPC4-CoA (R07899, EC 2.3.1.16). Catalysed by acetyl-CoA acyltransferase: J7W19_24980.
Geranylgeranyl diphosphate <=> Prephytoene diphosphate. 2 Geranylgeranyl diphosphate <=> Diphosphate + Prephytoene diphosphate (R02065, EC 2.5.1.32). Catalysed by 15-cis-phytoene synthase: hpnD (J7W19_27220), J7W19_31215.
Prephytoene diphosphate <=> 15-cis-Phytoene. Prephytoene diphosphate <=> Diphosphate + 15-cis-Phytoene (R04218, EC 2.5.1.32). Catalysed by 15-cis-phytoene synthase: hpnD, J7W19_31215.
Acetyl-CoA <=> Acetoacetyl-CoA. 2 Acetyl-CoA <=> CoA + Acetoacetyl-CoA (R00238, EC 2.3.1.16, 2.3.1.9). Catalysed by acetyl-CoA C-acetyltransferase: J7W19_12535, J7W19_22385, J7W19_27090; acetyl-CoA acyltransferase: J7W19_24980.
trans-Anhydromevalonate 5-phosphate <=> Isopentenyl phosphate. trans-Anhydromevalonate 5-phosphate <=> Isopentenyl phosphate + CO2 (R12895, EC 4.1.1.126). Catalysed by flavin prenyltransferase: J7W19_14555.
Chorismate <=> 2-Amino-2-deoxyisochorismate. 2-Amino-2-deoxyisochorismate + L-Glutamate <=> Chorismate + L-Glutamine (R08956, EC 2.6.1.86). Catalysed by 2-amino-4-deoxychorismate synthase: J7W19_08350.
5-Methylphenazine-1-carboxylate <=> Pyocyanine. 5-Methylphenazine-1-carboxylate + NADH + Oxygen <=> Pyocyanine + NAD+ + CO2 + H2O (R11346, EC 1.14.13.218). Catalysed by 5-methylphenazine-1-carboxylate 1-monooxygenase: J7W19_26555, J7W19_31275.
Chorismate <=> Isochorismate (R01717, EC 5.4.4.2). Catalysed by isochorismate synthase: dhbC (J7W19_26600).
2-Phosphoglycolate <=> Glycolate. 2-Phosphoglycolate + H2O <=> Glycolate + Orthophosphate (R01334, EC 3.1.3.18). Catalysed by phosphoglycolate phosphatase: J7W19_19135.
Glycolate + Oxygen <=> Glyoxylate + Hydrogen peroxide (R00475, EC 1.1.3.15). Catalysed by glycolate dehydrogenase FAD-linked subunit: J7W19_11870.
Hydrogen peroxide <=> Oxygen. 2 Hydrogen peroxide <=> Oxygen + 2 H2O (R00009, EC 1.11.1.6). Catalysed by catalase: J7W19_01755, J7W19_20715, J7W19_21530.
Glycine <=> L-Serine. 5,10-Methylenetetrahydrofolate + Glycine + H2O <=> Tetrahydrofolate + L-Serine (R00945, EC 2.1.2.1). Catalysed by glycine hydroxymethyltransferase: J7W19_22225, J7W19_22760.
D-Glycerate <=> 3-Phospho-D-glycerate. ATP + D-Glycerate <=> ADP + 3-Phospho-D-glycerate (R01514, EC 2.7.1.31). Catalysed by D-glycerate 3-kinase: J7W19_30310.
Glycine <=> Ammonia. Glycine + Tetrahydrofolate + NAD+ <=> 5,10-Methylenetetrahydrofolate + Ammonia + CO2 + NADH + H+ (R01221, EC 1.4.1.27). Catalysed by glycine cleavage system P protein (glycine dehydrogenase): gcvP (J7W19_04145); dihydrolipoyl dehydrogenase: lpdA (J7W19_08655), lpdA (J7W19_25165); glycine cleavage system T protein (aminomethyltransferase): gcvT (J7W19_22770); glycine cleavage system H protein: gcvH (J7W19_22765).
trans-2-Octenal <=> (S)-3-Acetyloctanal. Pyruvate + trans-2-Octenal <=> (S)-3-Acetyloctanal + CO2 (R11141, EC 2.2.1.12). Catalysed by 3-acetyloctanal synthase: J7W19_06255.
Demethylmenaquinol <=> Menaquinol. Demethylmenaquinol + S-Adenosyl-L-methionine <=> Menaquinol + S-Adenosyl-L-homocysteine (R09736, EC 2.1.1.163). Catalysed by demethylmenaquinone methyltransferase / 2-methoxy-6-polyprenyl-1,4-benzoquinol methylase: J7W19_14440.
D-Fructose 6-phosphate <=> D-Mannose 6-phosphate. D-Mannose 6-phosphate <=> D-Fructose 6-phosphate (R00772, EC 5.3.1.8). Catalysed by mannose-6-phosphate isomerase: manA (J7W19_12285).
D-Mannose 6-phosphate <=> D-Mannose 1-phosphate (R01818, EC 5.4.2.8). Catalysed by phosphomannomutase: J7W19_12300, J7W19_20290; mannose-1-phosphate guanylyltransferase / phosphomannomutase: J7W19_04195.
D-Mannose 1-phosphate <=> GDP-mannose. GTP + D-Mannose 1-phosphate <=> Diphosphate + GDP-mannose (R00885, EC 2.7.7.13). Catalysed by mannose-1-phosphate guanylyltransferase: J7W19_12160, J7W19_12350; mannose-1-phosphate guanylyltransferase / phosphomannomutase: J7W19_04195.
GDP-mannose <=> GDP-L-galactose (R00889, EC 5.1.3.18). Catalysed by GDP-D-mannose 3', 5'-epimerase: J7W19_00400.
L-Galactose <=> L-Galactono-1,4-lactone. L-Galactose + NAD+ <=> L-Galactono-1,4-lactone + NADH + H+ (R07675, EC 1.1.1.122). Catalysed by D-threo-aldose 1-dehydrogenase: J7W19_27355.
Tetracycline <=> Chlortetracycline. Tetracycline + FADH2 + Cl- + Oxygen + H+ <=> Chlortetracycline + FAD + 2 H2O (R11478, EC 1.14.19.49). Catalysed by tetracycline 7-halogenase / FADH2 O2-dependent halogenase: J7W19_30865.
Anthranilate <=> Anthraniloyl-CoA. ATP + Anthranilate + CoA <=> AMP + Diphosphate + Anthraniloyl-CoA (R00982, EC 6.2.1.32). Catalysed by 2-aminobenzoate-CoA ligase: J7W19_24815.
Indoleglycerol phosphate <=> Indole. Indoleglycerol phosphate <=> Indole + D-Glyceraldehyde 3-phosphate (R02340, EC 4.2.1.20). Catalysed by tryptophan synthase alpha chain: J7W19_07905; tryptophan synthase beta chain: trpB.
L-Methionine <=> S-Adenosyl-L-methionine. Orthophosphate + Diphosphate + S-Adenosyl-L-methionine <=> ATP + L-Methionine + H2O (R00177, EC 2.5.1.6). Catalysed by S-adenosylmethionine synthetase: metK (J7W19_04880).
L-4-Hydroxyphenylglycine + L-Arginine + L-Serine <=> Nocardicin G. 5 ATP + 3 L-4-Hydroxyphenylglycine + L-Arginine + L-Serine + H2O <=> 5 AMP + 5 Diphosphate + Nocardicin G + L-4-Hydroxyphenylglycyl-L-arginine (R10880). Catalysed by MbtH protein: J7W19_01290, J7W19_03365, J7W19_25745.
O-Phospho-L-serine <=> N-[(2S)-2-Amino-2-carboxyethyl]-L-glutamate. O-Phospho-L-serine + L-Glutamate <=> N-[(2S)-2-Amino-2-carboxyethyl]-L-glutamate + Orthophosphate (R11705, EC 2.5.1.140). Catalysed by N-(2-amino-2-carboxyethyl)-L-glutamate synthase: sbnA (J7W19_25895).
IPA imine <=> Chromopyrrolate. 2 IPA imine <=> Chromopyrrolate (R11120). Catalysed by chromopyrrolic acid synthase: J7W19_26980.
Chromopyrrolate <=> K-252c. Chromopyrrolate + 2 Oxygen + 2 NADH + 3 H+ <=> K-252c + 2 CO2 + 3 H2O + 2 NAD+ (R11121, EC 1.13.12.-). Catalysed by flavin-dependent monooxygenase StaC: J7W19_26975.
dTDP-3-methyl-4-oxo-2,6-dideoxy-L-allose <=> dTDP-L-mycarose. dTDP-3-methyl-4-oxo-2,6-dideoxy-L-allose + NADPH + H+ <=> dTDP-L-mycarose + NADP+ (R06436, EC 1.1.1.-). Catalysed by dTDP-4-keto-6-deoxy-L-hexose 4-reductase: J7W19_00840.
dTDP-3,4-dioxo-2,6-dideoxy-D-glucose <=> dTDP-3-amino-2,3,6-trideoxy-4-keto-D-glucose. dTDP-3,4-dioxo-2,6-dideoxy-D-glucose + L-Glutamate <=> dTDP-3-amino-2,3,6-trideoxy-4-keto-D-glucose + 2-Oxoglutarate (R06631, EC 2.6.1.-). Catalysed by dTDP-3-amino-2,3,6-trideoxy-4-keto-D-glucose/dTDP-3-amino-3,4,6-trideoxy-alpha-D-glucose/dTDP-2,6-dideoxy-D-kanosamine transaminase: J7W19_00830.
L-Aspartate <=> (2S)-2-Nitrobutanedioate. L-Aspartate + 3 NADPH + 3 H+ + 3 Oxygen <=> (2S)-2-Nitrobutanedioate + 3 NADP+ + 4 H2O (R12907, EC 1.14.13.248). Catalysed by L-aspartate N-monooxygenase (nitrosuccinate-forming): J7W19_14375.
(2S)-2-Nitrobutanedioate <=> Nitrite. (2S)-2-Nitrobutanedioate <=> Fumarate + Nitrite (R12947, EC 4.3.99.5). Catalysed by nitrosuccinate lyase: J7W19_14370.
2-Hydroxy-5-methyl-1-naphthoate <=> 2,7-Dihydroxy-5-methyl-1-naphthoate. 2-Hydroxy-5-methyl-1-naphthoate + 2 Reduced ferredoxin + 2 H+ + Oxygen <=> 2,7-Dihydroxy-5-methyl-1-naphthoate + 2 Oxidized ferredoxin + H2O (R10796, EC 1.14.15.31). Catalysed by 2-hydroxy-5-methyl-1-naphthoate 7-hydroxylase: J7W19_13355, J7W19_24670.
Monodechloroaminopyrrolnitrin <=> Aminopyrrolnitrin. Monodechloroaminopyrrolnitrin + FADH2 + Cl- + Oxygen + H+ <=> Aminopyrrolnitrin + FAD + 2 H2O (R11106, EC 1.14.19.-). Catalysed by tetracycline 7-halogenase / FADH2 O2-dependent halogenase: J7W19_30865.
dTDP-3-oxo-4,6-dideoxy-D-glucose <=> dTDP-3-amino-3,4,6-trideoxy-D-glucose. dTDP-3-oxo-4,6-dideoxy-D-glucose + L-Glutamate <=> dTDP-3-amino-3,4,6-trideoxy-D-glucose + 2-Oxoglutarate (R06426, EC 2.6.1.106). Catalysed by dTDP-3-amino-2,3,6-trideoxy-4-keto-D-glucose/dTDP-3-amino-3,4,6-trideoxy-alpha-D-glucose/dTDP-2,6-dideoxy-D-kanosamine transaminase: J7W19_00830.
dTDP-3-oxo-2,6-dideoxy-D-glucose <=> dTDP-2,6-dideoxy-D-kanosamine (R08928). Catalysed by dTDP-3-amino-2,3,6-trideoxy-4-keto-D-glucose/dTDP-3-amino-3,4,6-trideoxy-alpha-D-glucose/dTDP-2,6-dideoxy-D-kanosamine transaminase: J7W19_00830.
L-Lysine <=> N6-Hydroxy-L-lysine. L-Lysine + Oxygen + NADPH + H+ <=> N6-Hydroxy-L-lysine + NADP+ + H2O (R00448, EC 1.14.13.59). Catalysed by lysine N6-hydroxylase: J7W19_03315.
Malonyl-CoA <=> 6-Methylsalicylate. Acetyl-CoA + 3 Malonyl-CoA + NADPH + H+ <=> 6-Methylsalicylate + 4 CoA + 3 CO2 + NADP+ + H2O (R07253, EC 2.3.1.165). Catalysed by 6-methylsalicylic acid synthase: J7W19_25580.
Fe-coproporphyrin III <=> Heme. Fe-coproporphyrin III + 2 Hydrogen peroxide <=> Heme + 2 CO2 + 4 H2O (R11522, EC 1.3.98.5). Catalysed by hydrogen peroxide-dependent heme synthase: J7W19_25030.
L-Arogenate <=> L-Phenylalanine. L-Arogenate <=> L-Phenylalanine + H2O + CO2 (R00691, EC 4.2.1.51). Catalysed by prephenate dehydratase: pheA.
O-Acetyl-L-serine + Hydrogen sulfide <=> L-Cysteine. O-Acetyl-L-serine + Hydrogen sulfide <=> L-Cysteine + Acetate (R00897, EC 2.5.1.47). Catalysed by cysteine synthase: J7W19_00050.
Cadaverine => N-Hydroxycadaverine. Cadaverine + FADH2 + Oxygen <=> N-Hydroxycadaverine + FAD + H2O (R13598, EC 1.14.13.-). Catalysed by putrescine/cadaverine/1,3-diaminopropane N-hydroxylase: J7W19_07750.
trans,trans-Farnesyl diphosphate <=> di-trans,poly-cis-Undecaprenyl diphosphate. trans,trans-Farnesyl diphosphate + 8 Isopentenyl diphosphate <=> di-trans,poly-cis-Undecaprenyl diphosphate + 8 Diphosphate (R06447, EC 2.5.1.31). Catalysed by undecaprenyl diphosphate synthase: J7W19_10215.
Acyl-carrier protein + Malonyl-CoA <=> Malonyl-[acyl-carrier protein]. Malonyl-CoA + Acyl-carrier protein <=> CoA + Malonyl-[acyl-carrier protein] (R01626, EC 2.3.1.39). Catalysed by [acyl-carrier-protein] S-malonyltransferase: J7W19_09850, J7W19_25905, J7W19_32125.
Ultra-long-chain mono-unsaturated trans-2-enoyl-[acyl-carrier protein] <=> Ultra-long-chain mono-unsaturated acyl-[acyl-carrier protein]. Ultra-long-chain mono-unsaturated acyl-[acyl-carrier protein] + NAD+ <=> Ultra-long-chain mono-unsaturated trans-2-enoyl-[acyl-carrier protein] + NADH + H+ (R13269, EC 1.3.1.118). Catalysed by meromycolic acid enoyl-[acyl-carrier protein] reductase: fabI (J7W19_06960).
Ultra-long-chain di-unsaturated trans-2-enoyl-[acyl-carrier protein] <=> Ultra-long-chain di-unsaturated acyl-[acyl-carrier protein]. Ultra-long-chain di-unsaturated acyl-[acyl-carrier protein] + NAD+ <=> Ultra-long-chain di-unsaturated trans-2-enoyl-[acyl-carrier protein] + NADH + H+ (R13273, EC 1.3.1.118). Catalysed by meromycolic acid enoyl-[acyl-carrier protein] reductase: fabI.
Propanoyl-CoA + Malonyl-CoA <=> 3,5,7,9,11,13,15,17,19-Nonaoxo-henicosanoyl-[acp]. Propanoyl-CoA + 9 Malonyl-CoA + Acyl-carrier protein <=> 3,5,7,9,11,13,15,17,19-Nonaoxo-henicosanoyl-[acp] + 9 CO2 + 9 CoA (R06644, EC 2.3.1.-). Catalysed by minimal PKS ketosynthase (KS/KS alpha): J7W19_30835; minimal PKS chain-length factor (CLF/KS beta): J7W19_30840.
7,9,12-Decaketide intermediate 4 <=> 7,9,12-Decaketide intermediate 5. 7,9,12-Decaketide intermediate 4 + NADPH + H+ <=> 7,9,12-Decaketide intermediate 5 + NADP+ (R09264, EC 1.1.1.-). Catalysed by ketoreductase: fabG.
Acetyl-CoA <=> Malonyl-CoA. ATP + Acetyl-CoA + HCO3- <=> ADP + Orthophosphate + Malonyl-CoA (R00742, EC 6.4.1.2). Catalysed by acetyl-CoA/propionyl-CoA/long-chain acyl-CoA carboxylase, biotin carboxylase, biotin carboxyl carrier protein: J7W19_20320.
Acetaldehyde <=> Acetate. Acetaldehyde + NAD+ + H2O <=> Acetate + NADH + H+ (R00710, EC 1.2.1.3). Catalysed by aldehyde dehydrogenase (NAD+): J7W19_06380, J7W19_17925, J7W19_20225.
Acetate <=> Acetyl-CoA. ATP + Acetate + CoA <=> AMP + Diphosphate + Acetyl-CoA (R00235, EC 6.2.1.1). Catalysed by acetyl-CoA synthetase: acs (J7W19_17460), J7W19_25515.
Propanoyl-CoA + Acetyl-CoA <=> 2-Methylacetoacetyl-CoA. Propanoyl-CoA + Acetyl-CoA <=> CoA + 2-Methylacetoacetyl-CoA (R00927, EC 2.3.1.16). Catalysed by acetyl-CoA acyltransferase: J7W19_24980.
cis-beta-D-Glucosyl-2-hydroxycinnamate <=> cis-2-Hydroxycinnamate. cis-beta-D-Glucosyl-2-hydroxycinnamate + H2O <=> cis-2-Hydroxycinnamate + D-Glucose (R04998, EC 3.2.1.21). Catalysed by beta-glucosidase: J7W19_11435.
Acetaldehyde <=> Acetate. Acetaldehyde + NADP+ + H2O <=> Acetate + NADPH + H+ (R00711, EC 1.2.1.-). Catalysed by aldehyde dehydrogenase: J7W19_04535.
Malonyl-CoA <=> Dodecanoyl-[acyl-carrier protein]. Malonyl-CoA + Acetyl-CoA <=> Dodecanoyl-[acyl-carrier protein] (R11671). Catalysed by 3-oxoacyl-[acyl-carrier protein] reductase: fabG (J7W19_02400), fabG (J7W19_04035), J7W19_06310, fabG (J7W19_06965), J7W19_07045, J7W19_21260, J7W19_25910, J7W19_30880; [acyl-carrier-protein] S-malonyltransferase: J7W19_09850, J7W19_25905, J7W19_32125.
L-Aspartate <=> Oxaloacetate. L-Aspartate + 2-Oxoglutarate <=> Oxaloacetate + L-Glutamate (R00355, EC 2.6.1.1). Catalysed by aspartate aminotransferase: J7W19_14030.
Phosphoenolpyruvate + Glycerone <=> Pyruvate + Glycerone phosphate (R01012, EC 2.7.1.121). Catalysed by phosphoenolpyruvate---glycerone phosphotransferase subunit DhaK: dhaK (J7W19_03535).
Glycerone phosphate <=> sn-Glycerol 1-phosphate. sn-Glycerol 1-phosphate + NAD+ <=> Glycerone phosphate + NADH + H+ (R05679, EC 1.1.1.261). Catalysed by glycerol-1-phosphate dehydrogenase [NAD(P)+]: J7W19_27190.
Glycerone phosphate <=> sn-Glycerol 1-phosphate. sn-Glycerol 1-phosphate + NADP+ <=> Glycerone phosphate + NADPH + H+ (R05680, EC 1.1.1.261). Catalysed by glycerol-1-phosphate dehydrogenase [NAD(P)+]: J7W19_27190.
Pyruvate <=> Phosphoenolpyruvate. ATP + Pyruvate <=> ADP + Phosphoenolpyruvate (R00200, EC 2.7.1.40). Catalysed by pyruvate kinase: pyk (J7W19_07735), pyk (J7W19_22480).
Pyruvate <=> Acetyl-CoA. Pyruvate + CoA + NAD+ <=> Acetyl-CoA + CO2 + NADH + H+ (R00209, EC 1.2.1.104). Catalysed by pyruvate dehydrogenase E1 component: aceE (J7W19_04525), aceE (J7W19_09795); dihydrolipoyl dehydrogenase: lpdA; pyruvate dehydrogenase E2 component (dihydrolipoyllysine-residue acetyltransferase): sucB (J7W19_08660).
Pyruvate <=> Acetyl-CoA. 2 Reduced ferredoxin + Acetyl-CoA + CO2 + 2 H+ <=> 2 Oxidized ferredoxin + Pyruvate + CoA (R01196, EC 1.2.7.11). Catalysed by 2-oxoglutarate/2-oxoacid ferredoxin oxidoreductase subunit alpha: J7W19_14205; 2-oxoglutarate/2-oxoacid ferredoxin oxidoreductase subunit beta: J7W19_14210.
Oxaloacetate <=> Phosphoenolpyruvate. GTP + Oxaloacetate <=> GDP + Phosphoenolpyruvate + CO2 (R00431, EC 4.1.1.32). Catalysed by phosphoenolpyruvate carboxykinase (GTP): J7W19_20525.
Oxaloacetate <=> Phosphoenolpyruvate. ITP + Oxaloacetate <=> IDP + Phosphoenolpyruvate + CO2 (R00726, EC 4.1.1.32). Catalysed by phosphoenolpyruvate carboxykinase (GTP): J7W19_20525.
4-Coumarate <=> 4-Hydroxystyrene. 4-Coumarate <=> 4-Hydroxystyrene + CO2 (R02952, EC 4.1.1.102). Catalysed by flavin prenyltransferase: J7W19_14555.
Dopamine <=> 3,4-Dihydroxyphenylacetaldehyde. Dopamine + H2O + Oxygen <=> 3,4-Dihydroxyphenylacetaldehyde + Ammonia + Hydrogen peroxide (R04300, EC 1.4.3.4). Catalysed by monoamine oxidase: J7W19_26985.
L-Tyrosine <=> 3-(4-Hydroxyphenyl)pyruvate. L-Tyrosine + 2-Oxoglutarate <=> 3-(4-Hydroxyphenyl)pyruvate + L-Glutamate (R00734, EC 2.6.1.1, 2.6.1.9). Catalysed by aspartate aminotransferase: J7W19_14030; histidinol-phosphate aminotransferase: J7W19_07180, J7W19_07985, hisC, J7W19_17105.
L-Tyrosine <=> 3,4-Dihydroxy-L-phenylalanine. L-Tyrosine + Hydrogen peroxide <=> 3,4-Dihydroxy-L-phenylalanine + H2O (R12611, EC 1.11.2.6). Catalysed by L-tyrosine peroxygenase: J7W19_03340.
Isopentenyl diphosphate + Geranyl diphosphate <=> 2-cis,6-trans-Farnesyl diphosphate. Geranyl diphosphate + Isopentenyl diphosphate <=> 2-cis,6-trans-Farnesyl diphosphate + Diphosphate (R08528, EC 2.5.1.68). Catalysed by short-chain Z-isoprenyl diphosphate synthase: J7W19_20645.
Dimethylallyl diphosphate <=> tRNA containing 6-isopentenyladenosine. Dimethylallyl diphosphate + tRNA adenine <=> Diphosphate + tRNA containing 6-isopentenyladenosine (R01122, EC 2.5.1.75). Catalysed by tRNA dimethylallyltransferase: miaA (J7W19_24235).
Dimethylallyl diphosphate <=> 1-Hydroxy-2-methyl-2-butenyl 4-diphosphate. Dimethylallyl diphosphate + 2 Oxidized ferredoxin + H2O <=> 1-Hydroxy-2-methyl-2-butenyl 4-diphosphate + 2 Reduced ferredoxin + 2 H+ (R08210, EC 1.17.7.4). Catalysed by 4-hydroxy-3-methylbut-2-en-1-yl diphosphate reductase: J7W19_20790, J7W19_28705.
Chorismate <=> 3-[(1-Carboxyvinyl)oxy]benzoate. Chorismate <=> 3-[(1-Carboxyvinyl)oxy]benzoate + H2O (R10666, EC 4.2.1.151). Catalysed by chorismate dehydratase: J7W19_14475.
3-[(1-Carboxyvinyl)oxy]benzoate <=> 6-Amino-6-deoxyfutalosine. S-Adenosyl-L-methionine + 3-[(1-Carboxyvinyl)oxy]benzoate + H2O <=> 6-Amino-6-deoxyfutalosine + L-Methionine + HCO3- (R10667, EC 2.5.1.120). Catalysed by aminodeoxyfutalosine synthase: mqnE (J7W19_14540).
Dehypoxanthine futalosine <=> Cyclic dehypoxanthine futalosine. Dehypoxanthine futalosine + S-Adenosyl-L-methionine <=> Cyclic dehypoxanthine futalosine + 5'-Deoxyadenosine + L-Methionine (R08588, EC 1.21.98.1). Catalysed by cyclic dehypoxanthinyl futalosine synthase: mqnC (J7W19_14455).
Cyclic dehypoxanthine futalosine <=> 1,4-Dihydroxy-6-naphthoate. Cyclic dehypoxanthine futalosine <=> 1,4-Dihydroxy-6-naphthoate + Glycerone (R08589, EC 4.1.99.29). Catalysed by 5,8-dihydroxy-2-naphthoate synthase: J7W19_19150.
Menaquinone <=> Menaquinol. Menaquinone + H+ + NADH <=> Menaquinol + NAD+ (R02964, EC 1.6.5.2). Catalysed by NAD(P)H dehydrogenase (quinone): J7W19_03895; NAD(P)H dehydrogenase (quinone): J7W19_23440, wrbA (J7W19_24640); NAD(P)H dehydrogenase (quinone): J7W19_07350.
6-Amino-6-deoxyfutalosine <=> Futalosine. 6-Amino-6-deoxyfutalosine + H2O <=> Futalosine + Ammonia (R10695, EC 3.5.4.40). Catalysed by aminodeoxyfutalosine deaminase: J7W19_23725.
Futalosine <=> Dehypoxanthine futalosine. Futalosine + H2O <=> Dehypoxanthine futalosine + Hypoxanthine (R08587, EC 3.2.2.26). Catalysed by futalosine hydrolase: J7W19_19155.
Phenazine-1-carboxylate <=> 1-Hydroxyphenazine. Phenazine-1-carboxylate + NADH + Oxygen + H+ <=> 1-Hydroxyphenazine + NAD+ + CO2 + H2O (R11578, EC 1.14.13.218). Catalysed by 5-methylphenazine-1-carboxylate 1-monooxygenase: J7W19_26555, J7W19_31275.
(2S,3S)-2,3-Dihydro-2,3-dihydroxybenzoate <=> 2,3-Dihydroxybenzoate. (2S,3S)-2,3-Dihydro-2,3-dihydroxybenzoate + NAD+ <=> 2,3-Dihydroxybenzoate + NADH + H+ (R01505, EC 1.3.1.28). Catalysed by 2,3-dihydro-2,3-dihydroxybenzoate dehydrogenase: J7W19_26595.
2,3-Dihydroxybenzoate <=> Enterochelin. 6 ATP + 3 2,3-Dihydroxybenzoate + 3 L-Serine <=> Enterochelin + 6 AMP + 6 Diphosphate (R07644, EC 6.3.2.14). Catalysed by enterobactin synthetase component D / holo-[acyl-carrier protein] synthase: J7W19_11020; 2,3-dihydroxybenzoate---[aryl-carrier protein] ligase: J7W19_26605.
Phylloquinol <=> Phylloquinone. Phylloquinone + NADH + H+ <=> Phylloquinol + NAD+ (R03816, EC 1.6.5.2). Catalysed by NAD(P)H dehydrogenase (quinone): J7W19_03895; NAD(P)H dehydrogenase (quinone): J7W19_23440, wrbA; NAD(P)H dehydrogenase (quinone): J7W19_07350.
Diacetyl <=> (S)-Acetoin. Diacetyl + NADH + H+ <=> (S)-Acetoin + NAD+ (R09078, EC 1.1.1.304). Catalysed by meso-butanediol dehydrogenase / (S,S)-butanediol dehydrogenase / diacetyl reductase: J7W19_28460.
L-Valine <=> 3-Methyl-2-oxobutanoic acid. L-Valine + Pyruvate <=> 3-Methyl-2-oxobutanoic acid + L-Alanine (R01215, EC 2.6.1.66). Catalysed by alanine-synthesizing transaminase: J7W19_20535.
L-Valine <=> 3-Methyl-2-oxobutanoic acid. L-Valine + H2O + NAD+ <=> 3-Methyl-2-oxobutanoic acid + Ammonia + NADH + H+ (R01434, EC 1.4.1.23). Catalysed by valine dehydrogenase (NAD+): J7W19_15025.
2-Oxoglutarate <=> Succinyl-CoA. 2 Reduced ferredoxin + Succinyl-CoA + CO2 + 2 H+ <=> 2 Oxidized ferredoxin + 2-Oxoglutarate + CoA (R01197, EC 1.2.7.11, 1.2.7.3). Catalysed by 2-oxoglutarate/2-oxoacid ferredoxin oxidoreductase subunit alpha: J7W19_14205; 2-oxoglutarate/2-oxoacid ferredoxin oxidoreductase subunit beta: J7W19_14210.
2-Oxoglutarate <=> Succinyl-CoA. 2-Oxoglutarate + CoA + NAD+ <=> Succinyl-CoA + CO2 + NADH + H+ (R08549, EC 1.2.1.105). Catalysed by dihydrolipoyl dehydrogenase: lpdA; multifunctional 2-oxoglutarate metabolism enzyme: J7W19_21955.
L-Glutamate <=> 2-Oxoglutarate. 2 L-Glutamate + NADP+ <=> L-Glutamine + 2-Oxoglutarate + NADPH + H+ (R00114, EC 1.4.1.13). Catalysed by glutamate synthase (NADPH) large chain: gltB (J7W19_07885); glutamate synthase (NADPH) small chain: J7W19_07880.
L-Glutamate <=> L-Glutamyl 5-phosphate. ATP + L-Glutamate <=> ADP + L-Glutamyl 5-phosphate (R00239, EC 2.7.2.11). Catalysed by glutamate 5-kinase: J7W19_10510.
L-Glutamate <=> N-Acetyl-L-glutamate. Acetyl-CoA + L-Glutamate <=> CoA + N-Acetyl-L-glutamate (R00259, EC 2.3.1.1). Catalysed by amino-acid N-acetyltransferase: J7W19_18135; glutamate N-acetyltransferase / amino-acid N-acetyltransferase: argJ (J7W19_01330), argJ (J7W19_05495); N-acetylglutamate synthase: J7W19_21095.
N-Acetyl-L-glutamate <=> N-Acetyl-L-glutamate 5-phosphate. ATP + N-Acetyl-L-glutamate <=> ADP + N-Acetyl-L-glutamate 5-phosphate (R02649, EC 2.7.2.8). Catalysed by acetylglutamate kinase: argB (J7W19_01325), argB (J7W19_05490).
L-Glutamate + L-Aspartate 4-semialdehyde <=> 2-Oxoglutarate + L-2,4-Diaminobutanoate (R06977, EC 2.6.1.76). Catalysed by diaminobutyrate-2-oxoglutarate transaminase: J7W19_24270.
Uroporphyrinogen I <=> Coproporphyrinogen I. Uroporphyrinogen I <=> Coproporphyrinogen I + 4 CO2 (R04972, EC 4.1.1.37). Catalysed by uroporphyrinogen decarboxylase: hemE.
Coproporphyrinogen III <=> Coproporphyrin III. Coproporphyrinogen III + 3 Oxygen <=> Coproporphyrin III + 3 Hydrogen peroxide (R04178, EC 1.3.3.15). Catalysed by protoporphyrinogen/coproporphyrinogen III oxidase: hemG.
Protoporphyrin <=> Magnesium protoporphyrin. ATP + Protoporphyrin + Magnesium cation + H2O <=> ADP + Orthophosphate + Magnesium protoporphyrin + 2 H+ (R03877, EC 6.6.1.1). Catalysed by magnesium chelatase subunit D: J7W19_07145.
Heme <=> Heme O. Heme + H2O + trans,trans-Farnesyl diphosphate <=> Heme O + Diphosphate (R07411, EC 2.5.1.141). Catalysed by heme o synthase: J7W19_07475.
Heme O <=> Heme A. Heme O + H2O + 2 Acceptor <=> Heme A + 2 Reduced acceptor (R07412, EC 1.17.99.9). Catalysed by heme a synthase: J7W19_00785, J7W19_07465.
Heme <=> Biliverdin. Heme + 6 Reduced ferredoxin + 3 Oxygen + 6 H+ <=> Biliverdin + Fe2+ + CO + 6 Oxidized ferredoxin + 3 H2O (R11579, EC 1.14.15.20). Catalysed by heme oxygenase (biliverdin-producing, ferredoxin): J7W19_09080.
3-Phospho-D-glycerate <=> 3-Phospho-D-glyceroyl phosphate. ATP + 3-Phospho-D-glycerate <=> ADP + 3-Phospho-D-glyceroyl phosphate (R01512, EC 2.7.2.3). Catalysed by phosphoglycerate kinase: J7W19_07525.
3-Phospho-D-glycerate <=> 3-Phosphonooxypyruvate. 3-Phospho-D-glycerate + NAD+ <=> 3-Phosphonooxypyruvate + NADH + H+ (R01513, EC 1.1.1.95). Catalysed by D-3-phosphoglycerate dehydrogenase / 2-oxoglutarate reductase: J7W19_23030.
L-Serine <=> Pyruvate. L-Serine <=> Pyruvate + Ammonia (R00220, EC 4.3.1.17, 4.3.1.19). Catalysed by L-serine dehydratase: J7W19_22755; threonine dehydratase: J7W19_11160, J7W19_20465.
L-Serine <=> O-Phospho-L-serine. O-Phospho-L-serine + H2O <=> L-Serine + Orthophosphate (R00582, EC 3.1.3.3). Catalysed by phosphoserine phosphatase: serB (J7W19_06930).
O-Phospho-L-serine <=> 3-Phosphonooxypyruvate. O-Phospho-L-serine + 2-Oxoglutarate <=> 3-Phosphonooxypyruvate + L-Glutamate (R04173, EC 2.6.1.52). Catalysed by phosphoserine aminotransferase: serC (J7W19_19345), serC (J7W19_29570), J7W19_30345.
L-Serine <=> L-Cysteine. L-Serine + Hydrogen sulfide <=> L-Cysteine + H2O (R00891, EC 4.2.1.22). Catalysed by cystathionine beta-synthase: J7W19_12525.
L-Serine <=> L-Cystathionine. L-Serine + L-Homocysteine <=> L-Cystathionine + H2O (R01290, EC 4.2.1.22). Catalysed by cystathionine beta-synthase: J7W19_12525.
L-Cystathionine <=> L-Homocysteine. L-Cystathionine + H2O <=> L-Homocysteine + Ammonia + Pyruvate (R01286, EC 4.4.1.13). Catalysed by cysteine-S-conjugate beta-lyase: J7W19_01030, J7W19_02610.
L-Homocysteine <=> L-Methionine. 5-Methyltetrahydrofolate + L-Homocysteine <=> Tetrahydrofolate + L-Methionine (R00946, EC 2.1.1.13). Catalysed by 5-methyltetrahydrofolate--homocysteine methyltransferase: metH (J7W19_05990).
2-(2'-Methylthio)ethylmalic acid <=> 3-(2'-Methylthio)ethylmalic acid (R08620, EC 4.2.1.170). Catalysed by 3-isopropylmalate/(R)-2-methylmalate dehydratase large subunit: leuC, J7W19_27545.
2-Oxo-5-methylthiopentanoic acid <=> Homomethionine. 2-Oxo-5-methylthiopentanoic acid + L-Amino acid <=> Homomethionine + 2-Oxo acid (R08622, EC 2.6.1.-). Catalysed by branched-chain amino acid aminotransferase: J7W19_01950, J7W19_05225, J7W19_23155.
L-Homocysteine <=> L-Methionine. 5-Methyltetrahydropteroyltri-L-glutamate + L-Homocysteine <=> Tetrahydropteroyltri-L-glutamate + L-Methionine (R04405, EC 2.1.1.14). Catalysed by 5-methyltetrahydropteroyltriglutamate--homocysteine methyltransferase: metE (J7W19_27725).
L-Homocysteine <=> L-Methionine. S-Methyl-L-methionine + L-Homocysteine <=> 2 L-Methionine (R11063, EC 2.1.1.10). Catalysed by homocysteine S-methyltransferase: mmuM (J7W19_24765).
D-Glycerate <=> 2-Phospho-D-glycerate. D-Glycerate + ATP <=> 2-Phospho-D-glycerate + ADP (R08572, EC 2.7.1.165). Catalysed by glycerate 2-kinase: J7W19_26370.
2-Phospho-D-glycerate <=> Phosphoenolpyruvate. 2-Phospho-D-glycerate <=> Phosphoenolpyruvate + H2O (R00658, EC 4.2.1.11). Catalysed by enolase 1/2/3: eno (J7W19_12675).
2-Phospho-D-glycerate <=> 3-Phospho-D-glycerate (R01518, EC 5.4.2.11). Catalysed by 2,3-bisphosphoglycerate-dependent phosphoglycerate mutase: J7W19_18715.
Ammonia <=> Carbamoyl phosphate. ATP + Ammonia + HCO3- <=> ADP + Carbamoyl phosphate + H2O (R00150, EC 2.7.2.2). Catalysed by carbamate kinase: arcC (J7W19_00540).
Ammonia <=> L-Glutamine. L-Glutamine + H2O <=> L-Glutamate + Ammonia (R00256, EC 3.5.1.2, 6.3.5.5). Catalysed by glutaminase: J7W19_21745; carbamoyl-phosphate synthase large subunit: carB; carbamoyl-phosphate synthase small subunit: carA; phosphoribosylformylglycinamidine synthase subunit PurQ / glutaminase: purQ (J7W19_15065).
L-Proline <=> (S)-1-Pyrroline-5-carboxylate. L-Proline + NAD+ <=> (S)-1-Pyrroline-5-carboxylate + NADH + H+ (R01248, EC 1.5.1.2). Catalysed by pyrroline-5-carboxylate reductase: proC (J7W19_14775).
L-Proline <=> (S)-1-Pyrroline-5-carboxylate. L-Proline + NADP+ <=> (S)-1-Pyrroline-5-carboxylate + NADPH + H+ (R01251, EC 1.5.1.2). Catalysed by pyrroline-5-carboxylate reductase: proC.
L-Proline <=> (S)-1-Pyrroline-5-carboxylate. L-Proline + Quinone <=> (S)-1-Pyrroline-5-carboxylate + Hydroquinone (R01253, EC 1.5.5.2). Catalysed by proline dehydrogenase: J7W19_23085.
ATP + Glycerol <=> ADP + sn-Glycerol 3-phosphate (R00847, EC 2.7.1.30). Catalysed by glycerol kinase: glpK (J7W19_06005).
Links sn-Glycerol 3-phosphate and Glycerol. sn-Glycerol 3-phosphate + H2O <=> Glycerol + Orthophosphate (R00841, EC 3.1.3.21). Catalysed by glycerol-1-phosphatase: J7W19_06800.
Links D-Glyceraldehyde and D-Glycerate. D-Glyceraldehyde + NAD+ + H2O <=> D-Glycerate + NADH + H+ (R01752, EC 1.2.1.3). Catalysed by aldehyde dehydrogenase (NAD+): J7W19_06380, J7W19_17925, J7W19_20225.
CDP-diacylglycerol <=> Phosphatidylserine. CDP-diacylglycerol + L-Serine <=> CMP + Phosphatidylserine (R01800, EC 2.7.8.8). Catalysed by CDP-diacylglycerol---serine O-phosphatidyltransferase: pssA (J7W19_26375).
Phosphatidylserine <=> Phosphatidylethanolamine. Phosphatidylserine <=> Phosphatidylethanolamine + CO2 (R02055, EC 4.1.1.65). Catalysed by phosphatidylserine decarboxylase: J7W19_00440, J7W19_26380.
Phosphatidate <=> CDP-diacylglycerol. CTP + Phosphatidate <=> Diphosphate + CDP-diacylglycerol (R01799, EC 2.7.7.41). Catalysed by phosphatidate cytidylyltransferase: J7W19_23650.
Phosphatidate <=> 1-Acyl-sn-glycerol 3-phosphate. Phosphatidate + CoA <=> 1-Acyl-sn-glycerol 3-phosphate + Acyl-CoA (R02241, EC 2.3.1.51). Catalysed by 1-acyl-sn-glycerol-3-phosphate acyltransferase: J7W19_05350, J7W19_06650, J7W19_08370.
Phosphatidylcholine <=> 1,2-Diacyl-sn-glycerol. Phosphatidylcholine + H2O <=> 1,2-Diacyl-sn-glycerol + Choline phosphate (R01312, EC 3.1.4.3). Catalysed by phospholipase C: J7W19_14580, J7W19_31360.
1,2-Diacyl-sn-glycerol <=> Phosphatidate. ATP + 1,2-Diacyl-sn-glycerol <=> ADP + Phosphatidate (R02240, EC 2.7.1.107). Catalysed by diacylglycerol kinase (ATP): J7W19_05855.
Links Triacylglycerol and 1,2-Diacyl-sn-glycerol. Triacylglycerol + CoA <=> 1,2-Diacyl-sn-glycerol + Acyl-CoA (R02251, EC 2.3.1.20). Catalysed by wax synthase / diacylglycerol O-acyltransferase: J7W19_02100, J7W19_30595, J7W19_30640.
Phosphatidylethanolamine <=> 1,2-Diacyl-sn-glycerol. Phosphatidylethanolamine + H2O <=> 1,2-Diacyl-sn-glycerol + Ethanolamine phosphate (R02052, EC 3.1.4.3). Catalysed by phospholipase C: J7W19_14580, J7W19_31360.
